One subsystem of model_modified (SysBioChalmers/EnzymeConstrained_humanModels), a genome-scale metabolic model of Homo sapiens: 19 reactions and 14 genes.

- FAD + linoleoyl-CoA -> FADH2 + trans,cis,cis-2,9,12-octadecatrienoyl-CoA in the mitochondria. HMR_3275 (EC 1.3.8.7, 1.3.8.8, 1.3.8.9, 1.3.99.-), encoded by ACADVL or ACADM or ACAD9.
- H2O + trans,cis,cis-2,9,12-octadecatrienoyl-CoA -> (3S)-3-hydroxylinoleoyl-CoA in the mitochondria. HMR_3277 (EC 4.2.1.17), encoded by HADHA or ECHS1.
- (3S)-3-hydroxylinoleoyl-CoA + NAD+ -> 3-oxolinoleoyl-CoA + H+ + NADH in the mitochondria. HMR_3278 (EC 1.1.1.35, 1.1.1.211), encoded by HSD17B10 or HADHA or HADH.
- 3-oxolinoleoyl-CoA + CoA -> acetyl-CoA + cis,cis-palmito-7,10-dienoyl-CoA in the mitochondria. HMR_3279 (EC 2.3.1.16, 1.1.1.211), encoded by HADHA or HADHB or ACAA2.
- cis,cis-palmito-7,10-dienoyl-CoA + FAD -> FADH2 + trans,cis,cis-2,7,10-hexadecatrienoyl-CoA in the mitochondria. HMR_3280 (EC 1.3.8.7, 1.3.8.8, 1.3.8.9, 1.3.99.-), encoded by ACADVL or ACADM or ACAD9.
- H2O + trans,cis,cis-2,7,10-hexadecatrienoyl-CoA -> (3S)-3-hydroxy-cis,cis-palmito-7,10-dienoyl-CoA in the mitochondria. HMR_3281 (EC 4.2.1.17), encoded by HADHA or ECHS1.
- (3S)-3-hydroxy-cis,cis-palmito-7,10-dienoyl-CoA + NAD+ -> 3-oxo-cis,cis-7,10-hexadecadienoyl-CoA + H+ + NADH in the mitochondria. HMR_3282 (EC 1.1.1.35, 1.1.1.211), encoded by HSD17B10 or HADHA or HADH.
- 3-oxo-cis,cis-7,10-hexadecadienoyl-CoA + CoA -> acetyl-CoA + cis,cis-myristo-5,8-dienoyl-CoA in the mitochondria. HMR_3283 (EC 2.3.1.16, 1.1.1.211), encoded by HADHA or HADHB or ACAA2.
- cis,cis-myristo-5,8-dienoyl-CoA + FAD -> FADH2 + trans-2-cis,cis-5,8-tetradecatrienoyl-CoA in the mitochondria. HMR_3284 (EC 1.3.8.7, 1.3.8.8, 1.3.8.9, 1.3.99.-), encoded by ACADVL or ACADM or ACAD9.
- H2O + trans-2-cis,cis-5,8-tetradecatrienoyl-CoA -> 3(S)-hydroxy-(5Z,8Z)-tetradecadienoyl-CoA in the mitochondria. HMR_3285 (EC 4.2.1.17), encoded by HADHA or ECHS1.
- 3(S)-hydroxy-(5Z,8Z)-tetradecadienoyl-CoA + NAD+ -> 3-oxo-cis,cis-5,8-tetradecadienoyl-CoA + H+ + NADH in the mitochondria. HMR_3286 (EC 1.1.1.35, 1.1.1.211), encoded by HSD17B10 or HADHA or HADH.
- 3-oxo-cis,cis-5,8-tetradecadienoyl-CoA + CoA -> acetyl-CoA + cis,cis-3,6-dodecadienoyl-CoA in the mitochondria. HMR_3287 (EC 2.3.1.16, 1.1.1.211), encoded by HADHA or HADHB or ACAA2.
- cis,cis-3,6-dodecadienoyl-CoA + FAD -> FADH2 + trans,cis-lauro-2,6-dienoyl-CoA in the mitochondria. HMR_3288 (EC 5.3.3.8, 5.3.3.-), encoded by ECH1 or ECI1 or ECI2.
- H2O + trans,cis-lauro-2,6-dienoyl-CoA -> (3S)-3-hydroxydodec-cis-6-enoyl-CoA in the mitochondria. HMR_3290 (EC 4.2.1.17), encoded by HADHA or ECHS1.
- (3S)-3-hydroxydodec-cis-6-enoyl-CoA + NAD+ -> 3-oxolaur-6-cis-enoyl-CoA + H+ + NADH in the mitochondria. HMR_3292 (EC 1.1.1.35, 1.1.1.211), encoded by HSD17B10 or HADHA or HADH.
- 3-oxolaur-6-cis-enoyl-CoA + CoA -> 4-cis-decenoyl-CoA + acetyl-CoA in the mitochondria. HMR_3293 (EC 2.3.1.16, 1.1.1.211), encoded by HADHA or HADHB or ACAA2.
- 4-cis-decenoyl-CoA + FAD -> 2-trans-4-cis-decadienoyl-CoA + FADH2 in the mitochondria. HMR_3294 (EC 1.3.8.7, 1.3.8.8, 1.3.8.9, 1.3.99.-), encoded by ACADVL or ACADM or ACAD9.
- 2-trans-4-cis-decadienoyl-CoA + NAD+ -> H+ + NADH + trans-3-decenoyl-CoA in the mitochondria. 2, 4-Dienoyl Coenzyme A Reductase (NADPH) (EC 1.3.1.34), encoded by DECR1 or DECR2.
- (2E)-decenoyl-CoA <-> trans-3-decenoyl-CoA in the mitochondria. HMR_3298 (EC 5.3.3.8), encoded by ECI1 or ECI2.

Subsystem: Beta oxidation of di-unsaturated fatty acids (n-6) (mitochondrial)